One subsystem of blankName (saracardoso/Metabolic_Models), a genome-scale metabolic model of Homo sapiens: 122 reactions and 98 genes.

1. MAR06992, EC 1.14.14.1
   benzo[a]pyrene + H+ + NADPH + O2 -> benzo[a]pyrene-9,10-oxide + H2O + NADP+  (cytosol)
   Genes: CYP3A43 or CYP3A5 or CYP2C18 or CYP1B1 or CYP2C9 or CYP2C8 or CYP1A1 or CYP3A4 or CYP3A7 or CYP2C19 or CYP3A7-CYP3A51P Closed in the default model.

2. MAR06997
   benzo[a]pyrene-9,10-oxide -> 9-hydroxybenzo[a]pyrene  (cytosol) Closed in the default model.

3. MAR07000, EC 1.14.14.1
   9-hydroxybenzo[a]pyrene + H+ + NADPH + O2 -> 9-hydroxybenzo[a]pyrene-4,5-oxide + H2O + NADP+  (cytosol)
   Genes: CYP3A43 or CYP3A5 or CYP2C18 or CYP1B1 or CYP2C9 or CYP2C8 or CYP1A1 or CYP3A4 or CYP3A7 or CYP2C19 or CYP3A7-CYP3A51P Closed in the default model.

4. MAR06993, EC 1.14.14.1
   benzo[a]pyrene + H+ + NADPH + O2 -> benzo[a]pyrene-7,8-oxide + H2O + NADP+  (cytosol)
   Genes: CYP3A43 or CYP3A5 or CYP2C18 or CYP1B1 or CYP2C9 or CYP2C8 or CYP1A1 or CYP3A4 or CYP3A7 or CYP2C19 or CYP3A7-CYP3A51P Closed in the default model.

5. MAR06996, EC 3.3.2.9
   benzo[a]pyrene-7,8-oxide + H2O -> benzo[a]pyrene-7,8-diol  (cytosol)
   Genes: EPHX1 Closed in the default model.

6. MAR06998, EC 2.5.1.18
   benzo[a]pyrene-7,8-diol + GSH + H+ -> 7,8-dihydro-7-hydroxy-8-S-glutathionyl-benzo[a]pyrene + H2O  (cytosol)
   Genes: MGST1 or GSTO2 or GSTP1 or MGST2 or GSTT2 or GSTM1 or GSTM5 or GSTM3 or MGST3 or GSTO1 or GSTM4 or GSTA4 or GSTA3 or GSTA5 or GSTK1 or GSTM2 or GSTA1 or GSTA2 Closed in the default model.

7. MAR06999, EC 1.14.14.1
   benzo[a]pyrene-7,8-diol + H+ + NADPH + O2 -> benzo[a]pyrene-7,8-dihydrodiol-9,10-oxide + H2O + NADP+  (cytosol)
   Genes: CYP3A43 or CYP3A5 or CYP2C18 or CYP1B1 or CYP2C9 or CYP2C8 or CYP1A1 or CYP3A4 or CYP3A7 or CYP2C19 or CYP3A7-CYP3A51P Closed in the default model.

8. MAR06994, EC 1.14.14.1
   benzo[a]pyrene + H+ + NADPH + O2 -> benzo[a]pyrene-4,5-oxide + H2O + NADP+  (cytosol)
   Genes: CYP3A43 or CYP3A5 or CYP2C18 or CYP1B1 or CYP2C9 or CYP2C8 or CYP1A1 or CYP3A4 or CYP3A7 or CYP2C19 or CYP3A7-CYP3A51P Closed in the default model.

9. MAR06995, EC 2.5.1.18
   4,5-dihydro-4-hydroxy-5-S-glutathionyl-benzo[a]pyrene -> benzo[a]pyrene-4,5-oxide + GSH + H+  (cytosol)
   Genes: MGST1 or GSTO2 or GSTP1 or MGST2 or GSTT2 or GSTM1 or GSTM5 or GSTM3 or MGST3 or GSTO1 or GSTM4 or GSTA4 or GSTA3 or GSTA5 or GSTK1 or GSTM2 or GSTA1 or GSTA2 Closed in the default model.

10. MAR07003, EC 2.5.1.18
   (1R,2S)-naphthalene 1,2-oxide + GSH -> (1R)-hydroxy-(2R)-glutathionyl-1,2-dihydronaphthalene + H+  (cytosol)
   Genes: MGST1 or GSTO2 or GSTP1 or MGST2 or GSTT2 or GSTM1 or GSTM5 or GSTM3 or MGST3 or GSTO1 or GSTM4 or GSTA4 or GSTA3 or GSTA5 or GSTK1 or GSTM2 or GSTA1 or GSTA2 Closed in the default model.

11. MAR07013, EC 2.5.1.18
   (1S,2R)-naphthalene 1,2-oxide + GSH -> (1S)-hydroxy-(2S)-glutathionyl-1,2-dihydronaphthalene + H+  (cytosol)
   Genes: MGST1 or GSTO2 or GSTP1 or MGST2 or GSTT2 or GSTM1 or GSTM5 or GSTM3 or MGST3 or GSTO1 or GSTM4 or GSTA4 or GSTA3 or GSTA5 or GSTK1 or GSTM2 or GSTA1 or GSTA2 Closed in the default model.

12. MAR07022, EC 2.5.1.18
   aflatoxin B1-exo-8,9-epoxide + GSH + H+ -> aflatoxin B1-exo-8,9-epoxide-GSH  (cytosol)
   Genes: MGST1 or GSTO2 or GSTP1 or MGST2 or GSTT2 or GSTM1 or GSTM5 or GSTM3 or MGST3 or GSTO1 or GSTM4 or GSTA4 or GSTA3 or GSTA5 or GSTK1 or GSTM2 or GSTA1 or GSTA2 Closed in the default model.

13. MAR07029, EC 2.5.1.18
   GSH + trichloroethene -> hydrochloride + S-(1,2-dichlorovinyl)glutathione  (cytosol)
   Genes: MGST1 or GSTO2 or GSTP1 or MGST2 or GSTT2 or GSTM1 or GSTM5 or GSTM3 or MGST3 or GSTO1 or GSTM4 or GSTA4 or GSTA3 or GSTA5 or GSTK1 or GSTM2 or GSTA1 or GSTA2 Closed in the default model.

14. MAR07041, EC 2.5.1.18
   bromobenzene-3,4-oxide + GSH + H+ -> 3,4-dihydro-3-hydroxy-4-S-glutathionyl bromobenzene  (cytosol)
   Genes: MGST1 or GSTO2 or GSTP1 or MGST2 or GSTT2 or GSTM1 or GSTM5 or GSTM3 or MGST3 or GSTO1 or GSTM4 or GSTA4 or GSTA3 or GSTA5 or GSTK1 or GSTM2 or GSTA1 or GSTA2 Closed in the default model.

15. MAR07050, EC 2.5.1.18
   bromobenzene-2,3-oxide + GSH + H+ -> 2,3-dihydro-2-S-glutathionyl-3-hydroxy bromobenzene  (cytosol)
   Genes: MGST1 or GSTO2 or GSTP1 or MGST2 or GSTT2 or GSTM1 or GSTM5 or GSTM3 or MGST3 or GSTO1 or GSTM4 or GSTA4 or GSTA3 or GSTA5 or GSTK1 or GSTM2 or GSTA1 or GSTA2 Closed in the default model.

16. MAR07079, EC 2.5.1.18
   1-nitronaphthalene-5,6-oxide + GSH + H+ -> 1-nitro-5-hydroxy-6-glutathionyl-5,6-dihydronaphthalene  (cytosol)
   Genes: MGST1 or GSTO2 or GSTP1 or MGST2 or GSTT2 or GSTM1 or GSTM5 or GSTM3 or MGST3 or GSTO1 or GSTM4 or GSTA4 or GSTA3 or GSTA5 or GSTK1 or GSTM2 or GSTA1 or GSTA2 Closed in the default model.

17. MAR07080, EC 2.5.1.18
   1-nitronaphthalene-5,6-oxide + GSH + H+ -> 1-nitro-5-glutathionyl-6-hydroxy-5,6-dihydronaphthalene  (cytosol)
   Genes: MGST1 or GSTO2 or GSTP1 or MGST2 or GSTT2 or GSTM1 or GSTM5 or GSTM3 or MGST3 or GSTO1 or GSTM4 or GSTA4 or GSTA3 or GSTA5 or GSTK1 or GSTM2 or GSTA1 or GSTA2 Closed in the default model.

18. MAR07083, EC 2.5.1.18
   1-nitronaphthalene-7,8-oxide + GSH + H+ -> 1-nitro-7-hydroxy-8-glutathionyl-7,8-dihydronaphthalene  (cytosol)
   Genes: MGST1 or GSTO2 or GSTP1 or MGST2 or GSTT2 or GSTM1 or GSTM5 or GSTM3 or MGST3 or GSTO1 or GSTM4 or GSTA4 or GSTA3 or GSTA5 or GSTK1 or GSTM2 or GSTA1 or GSTA2 Closed in the default model.

19. MAR07084, EC 2.5.1.18
   1-nitronaphthalene-7,8-oxide + GSH + H+ -> 1-nitro-7-glutathionyl-8-hydroxy-7,8-dihydronaphthalene  (cytosol)
   Genes: MGST1 or GSTO2 or GSTP1 or MGST2 or GSTT2 or GSTM1 or GSTM5 or GSTM3 or MGST3 or GSTO1 or GSTM4 or GSTA4 or GSTA3 or GSTA5 or GSTK1 or GSTM2 or GSTA1 or GSTA2 Closed in the default model.

20. MAR07089, EC 2.5.1.18
   2,2-dichloroacetaldehyde + GSH + H+ -> S-(2,2-dichloro-1-hydroxy)ethyl glutathione  (cytosol)
   Genes: MGST1 or GSTO2 or GSTP1 or MGST2 or GSTT2 or GSTM1 or GSTM5 or GSTM3 or MGST3 or GSTO1 or GSTM4 or GSTA4 or GSTA3 or GSTA5 or GSTK1 or GSTM2 or GSTA1 or GSTA2 Closed in the default model.

21. MAR07100, EC 2.5.1.18
   2-bromoacetaldehyde + GSH -> 2 H+ + hydrobromic acid + S-(formylmethyl)glutathione  (cytosol)
   Genes: MGST1 or GSTO2 or GSTP1 or MGST2 or GSTT2 or GSTM1 or GSTM5 or GSTM3 or MGST3 or GSTO1 or GSTM4 or GSTA4 or GSTA3 or GSTA5 or GSTK1 or GSTM2 or GSTA1 or GSTA2 Closed in the default model.

22. MAR07106
   3 H+ + S-(formylmethyl)glutathione -> S-(2-hydroxyethyl)glutathione  (cytosol) Closed in the default model.

23. MAR07103
   1,2-dibromoethane + GSH -> glutathione episulfonium ion + 2 H+ + 2 hydrobromic acid  (cytosol)
   Genes: MGST1 or GSTO2 or GSTP1 or MGST2 or GSTT2 or GSTT2B or GSTM1 or GSTM5 or GSTM3 or MGST3 or GSTO1 or GSTM4 or GSTA4 or GSTA3 or GSTA5 or GSTK1 or GSTM2 or GSTA1 or GSTA2 Closed in the default model.

24. MAR07104
   glutathione episulfonium ion + H2O -> S-(2-hydroxyethyl)glutathione  (cytosol) Closed in the default model.

25. MAR07001, EC 1.14.14.1
   H+ + NADPH + naphthalene + O2 -> (1R,2S)-naphthalene 1,2-oxide + H2O + NADP+  (cytosol)
   Genes: CYP3A43 or CYP3A5 or CYP2C18 or CYP1B1 or CYP2C9 or CYP2C8 or CYP1A1 or CYP3A4 or CYP3A7 or CYP2C19 or CYP3A7-CYP3A51P Closed in the default model.

26. MAR07004, EC 3.3.2.9
   (1R,2S)-naphthalene 1,2-oxide + H2O -> 1,2-dihydronaphthalene-1,2-diol  (cytosol)
   Genes: EPHX1 Closed in the default model.

27. MAR07005, EC 1.3.1.20
   1,2-dihydronaphthalene-1,2-diol + NADP+ -> H+ + NADPH + naphthalene-1,2-diol  (cytosol)
   Genes: DHDH or AKR1C2 or AKR1C1 or AKR1C3 or AKR1C4 Closed in the default model.

28. MAR07006
   naphthalene-1,2-diol -> 1,2-naphthoquinone + 2 H+  (cytosol) Closed in the default model.

29. MAR07007
   1,2-dihydronaphthalene-1,2-diol + H+ + NADPH + O2 -> 1,2-dihydroxy-3,4-epoxy-1,2,3,4-tetrahydronaphthalene + H2O + NADP+  (cytosol) Closed in the default model.

30. MAR07008
   (1R,2S)-naphthalene 1,2-oxide -> 1-naphthol  (cytosol) Closed in the default model.

31. MAR07009
   1-naphthol + H+ + NADPH + O2 -> 1,4-dihydroxynaphthalene + H2O + NADP+  (cytosol) Closed in the default model.

32. MAR07010
   1,4-dihydroxynaphthalene -> 1,4-naphthoquinone + 2 H+  (cytosol) Closed in the default model.

33. MAR07011
   (1R,2S)-naphthalene 1,2-oxide -> 2-naphthol  (cytosol) Closed in the default model.

34. MAR07012
   2-naphthol + H+ + NADPH + O2 -> H2O + NADP+ + naphthalene-1,2-diol  (cytosol) Closed in the default model.

35. MAR07002, EC 1.14.14.1
   H+ + NADPH + naphthalene + O2 -> (1S,2R)-naphthalene 1,2-oxide + H2O + NADP+  (cytosol)
   Genes: CYP3A43 or CYP3A5 or CYP2C18 or CYP1B1 or CYP2C9 or CYP2C8 or CYP1A1 or CYP3A4 or CYP3A7 or CYP2C19 or CYP3A7-CYP3A51P Closed in the default model.

36. MAR07014, EC 3.3.2.9
   (1S,2R)-naphthalene 1,2-oxide + H2O -> 1,2-dihydronaphthalene-1,2-diol  (cytosol)
   Genes: EPHX1 Closed in the default model.

37. MAR07015
   (1S,2R)-naphthalene 1,2-oxide -> 1-naphthol  (cytosol) Closed in the default model.

38. MAR07016
   (1S,2R)-naphthalene 1,2-oxide -> 2-naphthol  (cytosol) Closed in the default model.

39. MAR07017, EC 1.14.14.1
   aflatoxin B1 + H+ + NADPH + O2 -> aflatoxin Q1 + H2O + NADP+  (cytosol)
   Genes: CYP3A43 or CYP3A5 or CYP2C18 or CYP1B1 or CYP2C9 or CYP2C8 or CYP1A1 or CYP3A4 or CYP3A7 or CYP2C19 Closed in the default model.

40. MAR07018, EC 1.14.14.1
   aflatoxin B1 + H+ + NADPH + O2 -> aflatoxin M1 + H2O + NADP+  (cytosol)
   Genes: CYP1A2 Closed in the default model.

41. MAR07019, EC 1.14.14.1
   aflatoxin M1 + H+ + NADPH + O2 -> aflatoxin M1-8,9-epoxide + H2O + NADP+  (cytosol)
   Genes: CYP3A43 or CYP3A5 or CYP2C18 or CYP1B1 or CYP2C9 or CYP2C8 or CYP1A1 or CYP3A4 or CYP3A7 or CYP2C19 Closed in the default model.

42. MAR07020, EC 1.14.14.1
   aflatoxin B1 + H+ + NADPH + O2 -> aflatoxin B1-endo-8,9-epoxide + H2O + NADP+  (cytosol)
   Genes: CYP1A2 Closed in the default model.

43. MAR07021, EC 1.14.14.1
   aflatoxin B1 + H+ + NADPH + O2 -> aflatoxin B1-exo-8,9-epoxide + H2O + NADP+  (cytosol)
   Genes: CYP3A43 or CYP3A5 or CYP2C18 or CYP1B1 or CYP2C9 or CYP2C8 or CYP1A1 or CYP3A4 or CYP3A7 or CYP2C19 or CYP3A7-CYP3A51P Closed in the default model.

44. MAR07023, EC 3.3.2.9
   aflatoxin B1-exo-8,9-epoxide + H2O -> aflatoxin B1 diol  (cytosol)
   Genes: EPHX1 Closed in the default model.

45. MAR07024
   aflatoxin B1 diol -> aflatoxin B1 dialdehyde + H+  (cytosol) Closed in the default model.

46. MAR07025, EC 1.1.1.11
   aflatoxin B1 dialdehyde + 2 H+ -> 1,2,3,4-tetrahydro-alpha,7-dihydroxy-beta-(hydroxymethyl)-9-methoxy-3,4-dioxocyclopenta[c][1]benzopyran-6-propanal  (cytosol)
   Genes: AKR7A2 or AKR7A3 Closed in the default model.

47. MAR07026, EC 1.1.1.11
   1,2,3,4-tetrahydro-alpha,7-dihydroxy-beta-(hydroxymethyl)-9-methoxy-3,4-dioxocyclopenta[c][1]benzopyran-6-propanal + 3 H+ -> 6-[2,3-dihydroxy-1-(hydroxymethyl)propyl]-1,2-dihydro-7-hydroxy-9-methoxy-cyclopenta[c][1]benzopyran-3,4-dione  (cytosol)
   Genes: AKR7A2 or AKR7A3 Closed in the default model.

48. MAR07027, EC 1.1.1.11
   aflatoxin B1 dialdehyde + 2 H+ -> alpha-(1,2-dihydroxyethyl)-1,2,3,4-tetrahydro-7-hydroxy-9-methoxy-3,4-dioxocyclopenta[c][1]benzopyran-6-acetaldehyde  (cytosol)
   Genes: AKR7A2 or AKR7A3 Closed in the default model.

49. MAR07028, EC 1.1.1.11
   alpha-(1,2-dihydroxyethyl)-1,2,3,4-tetrahydro-7-hydroxy-9-methoxy-3,4-dioxocyclopenta[c][1]benzopyran-6-acetaldehyde + 3 H+ -> 6-[2,3-dihydroxy-1-(hydroxymethyl)propyl]-1,2-dihydro-7-hydroxy-9-methoxy-cyclopenta[c][1]benzopyran-3,4-dione  (cytosol)
   Genes: AKR7A2 or AKR7A3 Closed in the default model.

50. MAR07030, EC 1.14.14.1
   H+ + NADPH + O2 + trichloroethene -> H2O + NADP+ + TAG epoxide  (cytosol)
   Genes: CYP3A43 or CYP3A5 or CYP2C18 or CYP1B1 or CYP2C9 or CYP2C8 or CYP1A1 or CYP3A4 or CYP3A7 or CYP2C19 or CYP3A7-CYP3A51P Closed in the default model.

51. MAR07031
   TAG epoxide -> dichloroacetyl chloride  (cytosol) Closed in the default model.

52. MAR07032
   dichloroacetyl chloride + 2 NADPH + O2 -> chloride + dichloroacetate + H2O + 2 NADP+  (cytosol) Closed in the default model.

53. MAR07033, EC 1.14.14.1
   H+ + NADPH + O2 + trichloroethene -> chloral + H2O + NADP+  (cytosol)
   Genes: CYP3A43 or CYP3A5 or CYP2C18 or CYP1B1 or CYP2C9 or CYP2C8 or CYP1A1 or CYP3A4 or CYP3A7 or CYP2C19 or CYP3A7-CYP3A51P Closed in the default model.

54. MAR07034
   chloral + H2O -> chloral hydrate  (cytosol) Closed in the default model.

55. MAR07035, EC 1.2.1.5
   chloral hydrate + NAD+ -> 2 H+ + NADH + trichloroacetate  (cytosol)
   Genes: ALDH3B1 or ALDH3A1 or ALDH3B2 or ALDH1A3 Closed in the default model.

56. MAR07037
   NADPH + trichloroacetate -> chloride + dichloroacetate + NADP+  (cytosol) Closed in the default model.

57. MAR07038, EC 1.1.1.1
   chloral hydrate + H+ + NADH -> H2O + NAD+ + trichloroethanol  (cytosol)
   Genes: ADHFE1 or ADH6 or ADH1A or ADH7 or ADH1B or ADH5 or ADH4 or ADH1C Closed in the default model.

58. MAR07036, EC 1.14.14.1
   H+ + 2 NADPH + 2 O2 + trichloroethanol -> 3 H2O + 2 NADP+ + trichloroacetate  (cytosol)
   Genes: CYP3A43 or CYP3A5 or CYP2C18 or CYP1B1 or CYP2C9 or CYP2C8 or CYP1A1 or CYP3A4 or CYP3A7 or CYP2C19 or CYP3A7-CYP3A51P Closed in the default model.

59. MAR07039, EC 2.4.1.17
   trichloroethanol + UDP-glucuronate -> H+ + trichloroethanol glucuronide + UDP  (cytosol)
   Genes: UGT2B10 or UGT2A3 or UGT2B28 or UGT3A1 or UGT2B4 or UGT1A6 or UGT3A2 or UGT2B7 or UGT2A1 or UGT2B15 or UGT2B17 or UGT2B11 or UGT1A5 or UGT1A9 or UGT1A1 or UGT1A8 or UGT1A10 or UGT1A3 or UGT1A7 or UGT1A4 Closed in the default model.

60. MAR07040, EC 1.14.14.1
   bromobenzene + H+ + NADPH + O2 -> bromobenzene-3,4-oxide + H2O + NADP+  (cytosol)
   Genes: CYP3A43 or CYP3A5 or CYP2C18 or CYP1B1 or CYP2C9 or CYP2C8 or CYP1A1 or CYP3A4 or CYP3A7 or CYP2C19 or CYP3A7-CYP3A51P Closed in the default model.

61. MAR07042, EC 3.3.2.9
   bromobenzene-3,4-oxide + H2O -> bromobenzene-3,4-dihydrodiol  (cytosol)
   Genes: EPHX1 Closed in the default model.

62. MAR07047
   bromobenzene-3,4-dihydrodiol -> 4-bromocatechol + 2 H+  (cytosol) Closed in the default model.

63. MAR07046
   4-bromocatechol -> 4-bromo-3,5-cyclohexadiene-1,2-dione + 2 H+  (cytosol) Closed in the default model.

64. MAR07043
   bromobenzene-3,4-oxide -> 4-bromophenol  (cytosol) Closed in the default model.

65. MAR07044, EC 1.14.14.1
   4-bromophenol + H+ + NADPH + O2 -> 4-bromophenol-2,3-epoxide + H2O + NADP+  (cytosol)
   Genes: CYP2E1 Closed in the default model.

66. MAR07045
   4-bromophenol-2,3-epoxide -> 4-bromocatechol  (cytosol) Closed in the default model.

67. MAR07048, EC 1.14.14.1
   bromobenzene + H+ + NADPH + O2 -> bromobenzene-2,3-oxide + H2O + NADP+  (cytosol)
   Genes: CYP3A43 or CYP3A5 or CYP2C18 or CYP1B1 or CYP2C9 or CYP2C8 or CYP1A1 or CYP3A4 or CYP3A7 or CYP2C19 or CYP3A7-CYP3A51P Closed in the default model.

68. MAR07049
   2-bromophenol -> bromobenzene-2,3-oxide  (cytosol) Closed in the default model.

69. MAR07052, EC 1.14.14.1
   7,12-dimethylbenz[a]anthracene + H+ + NADPH + O2 -> 1a,11b-dihydro-4,9-dimethylbenz[a]anthra[3,4-b]oxirene + H2O + NADP+  (cytosol)
   Genes: CYP1B1 Closed in the default model.

70. MAR07055, EC 3.3.2.9
   1a,11b-dihydro-4,9-dimethylbenz[a]anthra[3,4-b]oxirene + H2O -> trans-3,4-dihydro-3,4-dihydroxy-7,12-dimethylbenz[a]anthracene  (cytosol)
   Genes: EPHX1 Closed in the default model.

71. MAR07056, EC 1.14.14.1
   H+ + NADPH + O2 + trans-3,4-dihydro-3,4-dihydroxy-7,12-dimethylbenz[a]anthracene -> (1aalpha,2beta,3alpha,11calpha)-1a,2,3,11c-tetrahydro-6,11-dimethylbenzo[6,7]phenanthro[3,4-b]oxirene-2,3-diol + H2O + NADP+  (cytosol)
   Genes: CYP3A43 or CYP3A5 or CYP2C18 or CYP1B1 or CYP2C9 or CYP2C8 or CYP1A1 or CYP3A4 or CYP3A7 or CYP2C19 or CYP3A7-CYP3A51P Closed in the default model.

72. MAR07053, EC 1.14.14.1
   7,12-dimethylbenz[a]anthracene + H+ + NADPH + O2 -> 7-hydroxymethyl-12-methylbenz[a]anthracene + H2O + NADP+  (cytosol)
   Genes: CYP3A43 or CYP3A5 or CYP2C18 or CYP1B1 or CYP2C9 or CYP2C8 or CYP1A1 or CYP3A4 or CYP3A7 or CYP2C19 Closed in the default model.

73. MAR07057, EC 2.8.2.14
   7-hydroxymethyl-12-methylbenz[a]anthracene + PAPS -> 7-hydroxymethyl-12-methylbenz[a]anthracene sulfate + PAP  (cytosol)
   Genes: SULT2A1 Closed in the default model.

74. MAR07054, EC 1.14.14.1
   7,12-dimethylbenz[a]anthracene + H+ + NADPH + O2 -> 7,12-dimethylbenz[a]anthracene 5,6-oxide + H2O + NADP+  (cytosol)
   Genes: CYP3A43 or CYP3A5 or CYP2C18 or CYP1B1 or CYP2C9 or CYP2C8 or CYP1A1 or CYP3A4 or CYP3A7 or CYP2C19 or CYP3A7-CYP3A51P Closed in the default model.

75. MAR07058, EC 3.3.2.9
   7,12-dimethylbenz[a]anthracene 5,6-oxide + H2O -> trans-5,6-dihydro-5,6-dihydroxy-7,12-dimethylbenz[a]anthracene  (cytosol)
   Genes: EPHX1 Closed in the default model.

76. MAR07059, EC 1.1.1.146, 1.1.1.184, 1.3.1.20
   4-(n-nitrosomethylamino)-1-(3-pyridyl)-1-butanone + H+ + NADPH -> 4-(methylnitrosamino)-1-(3-pyridyl)-1-butanol + NADP+  (cytosol)
   Genes: DHDH or HSD11B1 or AKR1C2 or CBR1 or CBR3 or AKR1C1 or AKR1C3 or AKR1C4 Closed in the default model.

77. MAR07063
   4-(methylnitrosamino)-1-(3-pyridyl)-1-butanol + H+ + NADPH + O2 -> 1-(methylnitrosoamino)-4-(3-pyridinyl)-1,4-butanediol + H2O + NADP+  (cytosol)
   Genes: CYP2A13 Closed in the default model.

78. MAR07073
   1-(methylnitrosoamino)-4-(3-pyridinyl)-1,4-butanediol -> 5-(3-pyridyl)-2-hydroxytetrahydrofuran + N-nitrosomethanamine  (cytosol) Closed in the default model.

79. MAR07074
   5-(3-pyridyl)-2-hydroxytetrahydrofuran + NADPH + O2 -> gamma-hydroxy-3-pyridinebutanoate + H2O + NADP+  (cytosol) Closed in the default model.

80. MAR07064
   4-(methylnitrosamino)-1-(3-pyridyl)-1-butanol + H+ + NADPH + O2 -> alpha-[3-[(hydroxymethyl)nitrosoamino]propyl]-3-pyridinemethanol + H2O + NADP+  (cytosol)
   Genes: CYP2A13 Closed in the default model.

81. MAR07077
   alpha-[3-[(hydroxymethyl)nitrosoamino]propyl]-3-pyridinemethanol -> alpha-[3-(nitrosoamino)propyl]-3-pyridinemethanol + formaldehyde  (cytosol) Closed in the default model.

82. MAR07075
   alpha-[3-(nitrosoamino)propyl]-3-pyridinemethanol -> 1-(3-pyridinyl)-1,4-butanediol + nitrogen  (cytosol) Closed in the default model.

83. MAR07076
   1-(3-pyridinyl)-1,4-butanediol + NADPH + O2 -> gamma-hydroxy-3-pyridinebutanoate + 2 H+ + H2O + NADP+  (cytosol) Closed in the default model.

84. MAR07065, EC 2.4.1.17
   4-(methylnitrosamino)-1-(3-pyridyl)-1-butanol + UDP-glucuronate -> 4-(methylnitrosamino)-1-(3-pyridyl)-1-butanol glucuronide + UDP  (cytosol)
   Genes: UGT2B10 or UGT2A3 or UGT2B28 or UGT3A1 or UGT2B4 or UGT1A6 or UGT3A2 or UGT2B7 or UGT2A1 or UGT2B15 or UGT2B17 or UGT2B11 or UGT1A5 or UGT1A9 or UGT1A1 or UGT1A8 or UGT1A10 or UGT1A3 or UGT1A7 or UGT1A4 Closed in the default model.

85. MAR07066, EC 2.4.1.17
   4-(methylnitrosamino)-1-(3-pyridyl)-1-butanol + UDP-glucuronate -> NNAL-N-glucuronide + UDP  (cytosol)
   Genes: UGT2B10 or UGT2A3 or UGT2B28 or UGT3A1 or UGT2B4 or UGT1A6 or UGT3A2 or UGT2B7 or UGT2A1 or UGT2B15 or UGT2B17 or UGT2B11 or UGT1A5 or UGT1A9 or UGT1A1 or UGT1A8 or UGT1A10 or UGT1A3 or UGT1A7 or UGT1A4 Closed in the default model.

86. MAR07067
   4-(methylnitrosamino)-1-(3-pyridyl)-1-butanol + H+ + NADPH + O2 -> 4-(methylnitrosamino)-1-(3-pyridyl-N-oxide)-1-butanol + H2O + NADP+  (cytosol) Closed in the default model.

87. MAR07060, EC 1.14.14.1
   4-(n-nitrosomethylamino)-1-(3-pyridyl)-1-butanone + H+ + NADPH + O2 -> 4-[(hydroxymethyl)nitrosoamino]-1-(3-pyridinyl)-1-butanone + H2O + NADP+  (cytosol)
   Genes: CYP3A43 or CYP3A5 or CYP2C18 or CYP1B1 or CYP2C9 or CYP2C8 or CYP1A1 or CYP3A4 or CYP3A7 or CYP2C19 or CYP3A7-CYP3A51P Closed in the default model.

88. MAR07068
   4-[(hydroxymethyl)nitrosoamino]-1-(3-pyridinyl)-1-butanone -> 4-(nitrosoamino)-1-(3-pyridinyl)-1-butanone + formaldehyde  (cytosol) Closed in the default model.

89. MAR07069
   4-(nitrosoamino)-1-(3-pyridinyl)-1-butanone -> 4-hydroxy-1-(3-pyridinyl)-1-butanone + nitrogen  (cytosol) Closed in the default model.

90. MAR07070
   4-hydroxy-1-(3-pyridinyl)-1-butanone + NADPH + O2 -> 3-succinoylpyridine + H+ + H2O + NADP+  (cytosol) Closed in the default model.

91. MAR07061, EC 1.14.14.1
   4-(n-nitrosomethylamino)-1-(3-pyridyl)-1-butanone + H+ + NADPH + O2 -> 4-hydroxy-4-(methylnitrosoamino)-1-(3-pyridinyl)-1-butanone + H2O + NADP+  (cytosol)
   Genes: CYP2D6 or CYP2E1 or CYP2A13 or CYP2A7 or CYP2A6 Closed in the default model.

92. MAR07071
   4-hydroxy-4-(methylnitrosoamino)-1-(3-pyridinyl)-1-butanone -> 4-oxo-1-(3-pyridyl)-1-butanone + N-nitrosomethanamine  (cytosol) Closed in the default model.

93. MAR07072
   4-oxo-1-(3-pyridyl)-1-butanone + H+ + NADPH + O2 -> 3-succinoylpyridine + H2O + NADP+  (cytosol) Closed in the default model.

94. MAR07062
   4-(n-nitrosomethylamino)-1-(3-pyridyl)-1-butanone + H+ + NADPH + O2 -> 4-(methylnitrosamino)-1-(1-oxido-3-pyridinyl)-1-butanone + H2O + NADP+  (cytosol) Closed in the default model.

95. MAR07078, EC 1.14.14.1
   1-nitronaphthalene + 2 H+ + NADPH + O2 -> 1-nitronaphthalene-5,6-oxide + H2O + NADP+  (cytosol)
   Genes: CYP3A43 or CYP3A5 or CYP2C18 or CYP1B1 or CYP2C9 or CYP2C8 or CYP1A1 or CYP3A4 or CYP3A7 or CYP2C19 or CYP3A7-CYP3A51P Closed in the default model.

96. MAR07081, EC 3.3.2.9
   1-nitronaphthalene-5,6-oxide + H2O -> 1-nitro-5,6-dihydroxy-dihydronaphthalene  (cytosol)
   Genes: EPHX1 Closed in the default model.

97. MAR07082, EC 1.14.14.1
   1-nitronaphthalene + 2 H+ + NADPH + O2 -> 1-nitronaphthalene-7,8-oxide + H2O + NADP+  (cytosol)
   Genes: CYP3A43 or CYP3A5 or CYP2C18 or CYP1B1 or CYP2C9 or CYP2C8 or CYP1A1 or CYP3A4 or CYP3A7 or CYP2C19 or CYP3A7-CYP3A51P Closed in the default model.

98. MAR07085
   1-nitronaphthalene + 3 H+ -> 1-nitrosonaphthalene + H2O  (cytosol) Closed in the default model.

99. MAR07086
   1-nitrosonaphthalene + 2 H+ -> N-hydroxy-1-aminonaphthalene  (cytosol) Closed in the default model.

100. MAR07087
   2 H+ + N-hydroxy-1-aminonaphthalene -> 1-naphthylamine + H2O  (cytosol) Closed in the default model.

101. MAR07088, EC 1.14.14.1
   1,1-dichloroethylene + H+ + NADPH + O2 -> 2,2-dichloroacetaldehyde + H2O + NADP+  (cytosol)
   Genes: CYP3A43 or CYP3A5 or CYP2C18 or CYP1B1 or CYP2C9 or CYP2C8 or CYP1A1 or CYP3A4 or CYP3A7 or CYP2C19 or CYP3A7-CYP3A51P Closed in the default model.

102. MAR07090
   2,2-dichloroacetaldehyde + H2O -> 2,2-dichloro-1,1-ethanediol  (cytosol) Closed in the default model.

103. MAR07099, EC 1.14.14.1
   1,2-dibromoethane + NADPH + O2 -> 2-bromoacetaldehyde + H2O + hydrobromic acid + NADP+  (cytosol)
   Genes: CYP2E1 Closed in the default model.

104. MAR07688, EC 2.8.2.1
   PAPS + PNP -> 4-nitrophenyl-sulfate + H+ + PAP  (cytosol)
   Genes: SULT1A1 or SULT1A2 or SULT1A4 or SULT1A3 Closed in the default model.

105. MAR08032, EC 1.14.13.-
   debrisoquin + H+ + NADPH + O2 -> 4-hydroxy-debrisoquine + H2O + NADP+  (cytosol)
   Genes: CYP2C9 or CYP2C19

106. MAR08034, EC 1.14.13.-
   H+ + NADPH + O2 + PNP -> 4-nitrocatechol + H2O + NADP+  (cytosol)
   Genes: CYP2E1 Closed in the default model.

107. MAR08036, EC 1.14.15.3
   H+ + lauric acid + NADPH + O2 -> 12-hydroxydodecanoic acid + H2O + NADP+  (cytosol)
   Genes: CYP4A22 or CYP4A11 Closed in the default model.

108. MAR08037, EC 1.14.15.3
   H+ + myristic acid + NADPH + O2 -> 14-hydroxytetradecanoic acid + H2O + NADP+  (cytosol)
   Genes: CYP4A22 or CYP4A11 Closed in the default model.

109. MAR08038, EC 1.14.15.3
   H+ + NADPH + O2 + palmitate -> 16-hydroxyhexadecanoic acid + H2O + NADP+  (cytosol)
   Genes: CYP4A22 or CYP4A11

110. MAR08040, EC 1.14.14.1
   coumarin + H+ + NADPH + O2 -> H2O + NADP+ + umbelliferone  (cytosol)
   Genes: CYP2A13 or CYP2A7 or CYP2A6 Closed in the default model.

111. MAR08043, EC 1.14.14.1
   antipyrine + H+ + NADPH + 0.5 O2 -> edaravone + methanol + NADP+  (cytosol)
   Genes: CYP2C18

112. MAR08046, EC 1.14.13.-
   H+ + NADPH + O2 + omeprazole -> 5-hydroxy-omeprazole + H2O + NADP+  (cytosol)
   Genes: CYP2C19

113. MAR08049, EC 1.14.14.1
   H+ + NADPH + O2 + paclitaxel -> 6-hydroxypaclitaxel + H2O + NADP+  (cytosol)
   Genes: CYP2C8 Closed in the default model.

114. MAR08052, EC 1.14.13.-
   H+ + NADPH + O2 + tolbutamide -> 4-hydroxy-tolbutamide + H2O + NADP+  (cytosol)
   Genes: CYP2C9 Closed in the default model.

115. MAR08055, EC 1.14.13.32
   H+ + NADPH + nifedipine + O2 -> H2O + hydroxy-nifedipine + NADP+  (cytosol)
   Genes: CYP3A4 Closed in the default model.

116. MAR08059, EC 1.14.14.1
   ebastine + H+ + NADPH + O2 -> H2O + hydroxylated-ebastine + NADP+  (endoplasmic reticulum)
   Genes: CYP4F12 Closed in the default model.

117. MAR08596, EC 1.14.13.80
   H+ + limonene + NADPH + O2 -> (-)-trans-carveol + H2O + NADP+  (cytosol)
   Genes: CYP2C9 or CYP2C19

118. MAR08598
   H+ + limonene + NADPH + O2 -> H2O + NADP+ + perillyl alcohol  (cytosol)
   Genes: CYP2C9 or CYP2C19 Closed in the default model.

119. MAR08601
   (+)-alpha-pinene + H+ + NADPH + O2 -> alpha-pinene-oxide + H2O + NADP+  (cytosol)
   Genes: CYP2C9 or CYP2C19 Closed in the default model.

120. MAR09569, EC 3.1.3.1, 3.1.3.2, 3.1.3.41
   4-nitrophenyl-phosphate + H2O -> Pi + PNP  (extracellular)
   Genes: ALDH3B1 or ACP3 or ACP5 or ACP2 or ACP4 or ACP1 or PXYLP1 or ALPL or ACP6 or ALPP or ALPG or ALPI or ALDH1A3
   Evidence: PMID 11797369, 1730777, 388794 Closed in the default model.

Boundary reactions, extracellular, both ways: lovastatin-hydroxyacid form.

Boundary reactions, extracellular, closed by default: pitavastatin-M13.

Genes: CYP3A43, CYP3A5, CYP2C18, CYP1B1, CYP2C9, CYP2C8, CYP1A1, CYP3A4, CYP3A7, CYP2C19, CYP3A7-CYP3A51P, MGST1, GSTO2, GSTP1, MGST2, GSTT2, GSTM1, GSTM5, GSTM3, MGST3, GSTO1, GSTM4, GSTA4, GSTA3, GSTA5, GSTK1, GSTM2, GSTA1, GSTA2, EPHX1, DHDH, AKR1C2, AKR1C1, AKR1C3, AKR1C4, CYP1A2, AKR7A2, AKR7A3, ALDH3B1, ALDH3A1, ALDH3B2, ALDH1A3, ADHFE1, ADH6, ADH1A, ADH7, ADH1B, ADH5, ADH4, ADH1C, UGT2B10, UGT2A3, UGT2B28, UGT3A1, UGT2B4, UGT1A6, UGT3A2, UGT2B7, UGT2A1, UGT2B15, UGT2B17, UGT2B11, UGT1A5, UGT1A9, UGT1A1, UGT1A8, UGT1A10, UGT1A3, UGT1A7, UGT1A4, CYP2E1, SULT2A1, HSD11B1, CBR1, CBR3, CYP2D6, CYP2A13, CYP2A7, CYP2A6, GSTT2B, SULT1A1, SULT1A2, SULT1A4, SULT1A3, CYP4A22, CYP4A11, CYP4F12, ACP3, ACP5, ACP2, ACP4, ACP1, PXYLP1, ALPL, ACP6, ALPP, ALPG, ALPI

Subsystem: Xenobiotics metabolism